L-aspartate biosynthesis in an organism or community that the file does not name
Subsystem of Mada106 (Talon-Jost/SynCom), a genome-scale metabolic model of an organism or community that the file does not name. It holds 7 reactions and 1 gene.

1. L-Aspartate:2-oxoglutarate aminotransferase (rxn00260_c0), EC 2.6.1.1
   2-Oxoglutarate + L-Aspartate <-> L-Glutamate + Oxaloacetate  (cytosol)
   Genes: gnl_DSMZ_unitig_0_quiver_consensus_525012_523801

2. L-Phenylalanine:2-oxoglutarate aminotransferase (rxn00493_c0), EC 2.6.1.1, 2.6.1.57, 2.6.1.27
   2-Oxoglutarate + L-Phenylalanine <-> L-Glutamate + Phenylpyruvate  (cytosol)
   Genes: gnl_DSMZ_unitig_0_quiver_consensus_525012_523801

3. L-Tyrosine:2-oxoglutarate aminotransferase (rxn00527_c0), EC 2.6.1.1
   2-Oxoglutarate + L-Tyrosine <-> L-Glutamate + p-hydroxyphenylpyruvate  (cytosol)
   Genes: gnl_DSMZ_unitig_0_quiver_consensus_525012_523801

4. L-Cysteine:2-oxoglutarate aminotransferase (rxn00647_c0), EC 2.6.1.1
   2-Oxoglutarate + L-Cysteine <-> L-Glutamate + Mercaptopyruvate  (cytosol)
   Genes: gnl_DSMZ_unitig_0_quiver_consensus_525012_523801

5. L-Cysteate:2-oxoglutarate aminotransferase (rxn01757_c0), EC 2.6.1.1
   2-Oxoglutarate + L-Cysteate <-> L-Glutamate + 3-Sulfopyruvate  (cytosol)
   Genes: gnl_DSMZ_unitig_0_quiver_consensus_525012_523801

6. 3-Sulfino-L-alanine:2-oxoglutarate aminotransferase (rxn01906_c0), EC 2.6.1.1
   2-Oxoglutarate + 3-Sulfinoalanine <-> L-Glutamate + 3-Sulfinopyruvate  (cytosol)
   Genes: gnl_DSMZ_unitig_0_quiver_consensus_525012_523801

7. L-erythro-4-Hydroxyglutamate:2-oxoglutarate aminotransferase (rxn15507_c0), EC 2.6.1.1
   2-Oxoglutarate + (2S,4R)-2-amino-4-hydroxypentanedioate <-> L-Glutamate + (2R)-2-hydroxy-4-oxopentanedioate  (cytosol)
   Genes: gnl_DSMZ_unitig_0_quiver_consensus_525012_523801